# Arginine and proline metabolism - Cupriavidus sp. P-10
KEGG pathway cupp00330
Organism: Cupriavidus sp. P-10 (Prokaryotes > Bacteria > Betaproteobacteria > Cupriavidus)
The steps and any description are KEGG's general ones. This genome's genes are matched to them by orthology.
Only part of this genome's gene assignments is listed here.
Class: Metabolism > Amino acid metabolism

[Proline degradation, proline => glutamate (module M00970, complete in this genome)]
Step 1: L-Proline => (S)-1-Pyrroline-5-carboxylate. L-Proline + Quinone <=> (S)-1-Pyrroline-5-carboxylate + Hydroquinone (R01253, EC 1.5.5.2). Catalysed by RHH-type transcriptional regulator, proline utilization regulon repressor / proline dehydrogenase / delta 1-pyrroline-5-carboxylate dehydrogenase: putA (CTP10_R33130).
Step 2: (S)-1-Pyrroline-5-carboxylate <=> L-Glutamate 5-semialdehyde. L-Glutamate 5-semialdehyde <=> (S)-1-Pyrroline-5-carboxylate + H2O (R03314). Non-enzymatic.
Step 3: L-Glutamate 5-semialdehyde => L-Glutamate. L-Glutamate 5-semialdehyde + NADP+ + H2O <=> L-Glutamate + NADPH + H+ (R13148, EC 1.2.1.88). Catalysed by RHH-type transcriptional regulator, proline utilization regulon repressor / proline dehydrogenase / delta 1-pyrroline-5-carboxylate dehydrogenase: putA.

[Further reactions]
L-Arginine => Agmatine. L-Arginine <=> Agmatine + CO2 (R00566, EC 4.1.1.19). Catalysed by arginine decarboxylase: CTP10_R25940.
N4-Acetylaminobutanal => 4-Acetamidobutanoate. N4-Acetylaminobutanal + NAD+ + H2O <=> 4-Acetamidobutanoate + NADH + H+ (R05050, EC 1.2.1.3). Catalysed by aldehyde dehydrogenase (NAD+): CTP10_R17300.
L-Arginine => L-Ornithine. L-Arginine + H2O <=> L-Ornithine + Urea (R00551, EC 3.5.3.1). Catalysed by arginase: rocF (CTP10_R50330).
4-Aminobutyraldehyde => 4-Aminobutanoate. 4-Aminobutyraldehyde + NADP+ + H2O <=> 4-Aminobutanoate + NADPH + H+ (R01986, EC 1.2.1.3). Catalysed by aldehyde dehydrogenase (NAD+): CTP10_R17300.
4-Aminobutyraldehyde => 4-Aminobutanoate. 4-Aminobutyraldehyde + NAD+ + H2O <=> 4-Aminobutanoate + NADH + H+ (R02549, EC 1.2.1.3). Catalysed by aldehyde dehydrogenase (NAD+): CTP10_R17300.
Creatinine => N-Methylhydantoin. Creatinine + H2O <=> N-Methylhydantoin + Ammonia (R02922, EC 3.5.4.21). Catalysed by cytosine/creatinine deaminase: CTP10_R51000.
L-Glutamate 5-semialdehyde => L-Glutamate. L-Glutamate 5-semialdehyde + NAD+ + H2O <=> L-Glutamate + NADH + H+ (R00245, EC 1.2.1.88). Catalysed by RHH-type transcriptional regulator, proline utilization regulon repressor / proline dehydrogenase / delta 1-pyrroline-5-carboxylate dehydrogenase: putA.
(S)-1-Pyrroline-5-carboxylate => L-Glutamate. (S)-1-Pyrroline-5-carboxylate + NAD+ + 2 H2O <=> L-Glutamate + NADH + H+ (R00707, EC 1.2.1.88). Catalysed by RHH-type transcriptional regulator, proline utilization regulon repressor / proline dehydrogenase / delta 1-pyrroline-5-carboxylate dehydrogenase: putA.
L-4-Hydroxyglutamate semialdehyde => L-erythro-4-Hydroxyglutamate. L-erythro-4-Hydroxyglutamate + NADH + H+ <=> L-4-Hydroxyglutamate semialdehyde + NAD+ + H2O (R05051, EC 1.2.1.88). Catalysed by RHH-type transcriptional regulator, proline utilization regulon repressor / proline dehydrogenase / delta 1-pyrroline-5-carboxylate dehydrogenase: putA.
L-1-Pyrroline-3-hydroxy-5-carboxylate => L-erythro-4-Hydroxyglutamate. L-1-Pyrroline-3-hydroxy-5-carboxylate + NAD+ + 2 H2O <=> L-erythro-4-Hydroxyglutamate + NADH + H+ (R04444, EC 1.2.1.88). Catalysed by RHH-type transcriptional regulator, proline utilization regulon repressor / proline dehydrogenase / delta 1-pyrroline-5-carboxylate dehydrogenase: putA.
L-1-Pyrroline-3-hydroxy-5-carboxylate => L-erythro-4-Hydroxyglutamate. L-1-Pyrroline-3-hydroxy-5-carboxylate + NADP+ + 2 H2O <=> L-erythro-4-Hydroxyglutamate + NADPH + H+ (R04445, EC 1.2.1.88). Catalysed by RHH-type transcriptional regulator, proline utilization regulon repressor / proline dehydrogenase / delta 1-pyrroline-5-carboxylate dehydrogenase: putA.
Peptide => L-Proline. Peptide + H2O <=> L-Proline + Peptide (R00135, EC 3.4.11.5). Catalysed by proline iminopeptidase: pip (CTP10_R59780).

[Modules complete in this genome]
Proline degradation, proline => glutamate (M00970)
